Terpenoid backbone biosynthesis in Saccharomyces cerevisiae S288C
Subsystem of Model Exported from COBRA Toolbox (hongzhonglu/yeast_GEM_multi_omics_analysis), a genome-scale metabolic model of Saccharomyces cerevisiae S288C. It holds 20 reactions and 10 genes.

1. cis-prenyltransferase step 01 (r_0281)
   farnesyl diphosphate + isopentenyl diphosphate → diphosphate + geranylgeranyl diphosphate  (cytoplasm)
   Genes: RER2 [YBR002C] or SRT1 [YMR101C]

2. cis-prenyltransferase step 03 (r_0283)
   isopentenyl diphosphate + pentaprenyl diphosphate → diphosphate + hexaprenyl diphosphate  (cytoplasm)
   Genes: RER2 [YBR002C] or SRT1 [YMR101C]

3. cis-prenyltransferase step 04 (r_0284)
   hexaprenyl diphosphate + isopentenyl diphosphate → diphosphate + heptaprenyl diphosphate  (cytoplasm)
   Genes: RER2 [YBR002C] or SRT1 [YMR101C]

4. cis-prenyltransferase step 05 (r_0285)
   heptaprenyl diphosphate + isopentenyl diphosphate → diphosphate + octaprenyl diphosphate  (cytoplasm)
   Genes: RER2 [YBR002C] or SRT1 [YMR101C]

5. cis-prenyltransferase step 06 (r_0286)
   isopentenyl diphosphate + octaprenyl diphosphate → diphosphate + nonaprenyl diphosphate  (cytoplasm)
   Genes: RER2 [YBR002C] or SRT1 [YMR101C]

6. cis-prenyltransferase step 07 (r_0287)
   isopentenyl diphosphate + nonaprenyl diphosphate → decaprenyl diphosphate + diphosphate  (cytoplasm)
   Genes: RER2 [YBR002C] or SRT1 [YMR101C]

7. cis-prenyltransferase step 08 (r_0288)
   decaprenyl diphosphate + isopentenyl diphosphate → diphosphate + undecaprenyl diphosphate  (cytoplasm)
   Genes: RER2 [YBR002C] or SRT1 [YMR101C]

8. cis-prenyltransferase step 09 (r_0289)
   isopentenyl diphosphate + undecaprenyl diphosphate → diphosphate + dodecaprenyl diphosphate  (cytoplasm)
   Genes: RER2 [YBR002C] or SRT1 [YMR101C]

9. cis-prenyltransferase step 10 (r_0290)
   dodecaprenyl diphosphate + isopentenyl diphosphate → diphosphate + tridecaprenyl diphosphate  (cytoplasm)
   Genes: RER2 [YBR002C] or SRT1 [YMR101C]

10. cis-prenyltransferase step 11 (r_0291)
   isopentenyl diphosphate + tridecaprenyl diphosphate → diphosphate + tetradecaprenyl diphosphate  (cytoplasm)
   Genes: RER2 [YBR002C] or SRT1 [YMR101C]

11. cis-prenyltransferase step 12 (r_0292)
   isopentenyl diphosphate + tetradecaprenyl diphosphate → diphosphate + pentadecaprenyl diphosphate  (cytoplasm)
   Genes: RER2 [YBR002C] or SRT1 [YMR101C]

12. cis-prenyltransferase step 13 (r_0293)
   isopentenyl diphosphate + pentadecaprenyl diphosphate → diphosphate + hexadecaprenyl diphosphate  (cytoplasm)
   Genes: RER2 [YBR002C] or SRT1 [YMR101C]

13. hydroxymethylglutaryl CoA reductase (r_0558)
   3-hydroxy-3-methylglutaryl-CoA + 2 H+ + 2 NADPH → (R)-mevalonate + CoA + 2 NADP(+)  (cytoplasm)
   Genes: HMG2 [YLR450W] or HMG1 [YML075C]
   Note: alternative MetaNetX ID MNXR100659 (PR #220)

14. mevalonate kinase (ctp) (r_0736)
   (R)-mevalonate + CTP → (R)-5-phosphomevalonic acid + CDP + H+  (cytoplasm)
   Genes: ERG12 [YMR208W]

15. phosphomevalonate kinase (r_0904)
   (R)-5-phosphomevalonic acid + ATP → (R)-5-diphosphomevalonic acid + ADP  (cytoplasm)
   Genes: ERG8 [YMR220W]

16. mevalonate pyrophoshate decarboxylase (r_0739)
   (R)-5-diphosphomevalonic acid + ATP → ADP + CO2 + isopentenyl diphosphate + phosphate  (cytoplasm)
   Genes: MVD1 [YNR043W]

17. dimethylallyltranstransferase (r_0355)
   isopentenyl diphosphate + prenyl diphosphate(3-) → diphosphate + geranyl diphosphate  (cytoplasm)
   Genes: ERG20 [YJL167W]

18. geranyltranstransferase (r_0462)
   geranyl diphosphate + isopentenyl diphosphate → farnesyl diphosphate + diphosphate  (cytoplasm)
   Genes: ERG20 [YJL167W]

19. isopentenyl-diphosphate D-isomerase (r_0667)
   isopentenyl diphosphate ⇌ prenyl diphosphate(3-)  (cytoplasm)
   Genes: IDI1 [YPL117C]

20. hydroxymethylglutaryl CoA synthase (r_0560)
   acetoacetyl-CoA + acetyl-CoA + H2O → 3-hydroxy-3-methylglutaryl-CoA + CoA + H+  (cytoplasm)
   Genes: ERG13 [YML126C]

Genes: RER2, SRT1, ERG20, HMG2, HMG1, ERG13, IDI1, ERG12, MVD1, ERG8